# Homologous recombination - Rickettsia typhi Wilmington
KEGG pathway rty03440
Organism: Rickettsia typhi Wilmington (Prokaryotes > Bacteria > Alphaproteobacteria > Rickettsia)
Projected from a reference pathway through KEGG orthologs, so not all of it need apply to this organism.
Class: Genetic Information Processing > Replication and repair

## Genes
  recJ (RT0515): single-stranded-DNA-specific exonuclease RecJ [K07462; EC 3.1.-.-]
  RT0824: single-strand binding protein [K03111]
  recF (RT0100): DNA replication and repair protein RecF [K03629]
  RT0536: possible RecO-like recombinational DNA repair protein [K03584]
  recR (RT0425): recombination protein RecR [K06187]
  recA (RT0747): recombinase A [K03553]
  ruvA (RT0374): Holliday junction DNA helicase RuvA [K03550]
  ruvB (RT0375): Holliday junction DNA helicase RuvB [K03551; EC 5.6.2.4]
  ruvC (RT0017): Holliday junction nuclease [K01159; EC 3.1.21.10]
  recG (RT0582): ATP-dependent DNA helicase RecG [K03655; EC 5.6.2.4]
  dnaE (RT0765): DNA nucleotidyltransferase (DNA-directed) [K02337; EC 2.7.7.7]
  dnaN (RT0405): DNA nucleotidyltransferase (DNA-directed) [K02338; EC 2.7.7.7]
  dnaX (RT0856): DNA nucleotidyltransferase (DNA-directed) [K02343; EC 2.7.7.7]
  dnaX (RT0855): DNA nucleotidyltransferase (DNA-directed) [K02343; EC 2.7.7.7]
  RT0179: conserved hypothetical protein [K02340; EC 2.7.7.7]
  holB (RT0163): DNA nucleotidyltransferase (DNA-directed) [K02341; EC 2.7.7.7]
  dnaQ (RT0718): DNA nucleotidyltransferase (DNA-directed) [K02342; EC 2.7.7.7]
  holC (RT0863): probable DNA-directed DNA polymerase III chi subunit HolC [K02339; EC 2.7.7.7]
  priA (RT0529): primosomal protein N prime [K04066; EC 5.6.2.4]
